# Cardiolipin Biosynthesis CL(i-13:0/i-16:0/i-17:0/i-22:0) (SMP0058399, PW059324)

Organism: Homo sapiens
Category: Disease

## Summary
Cardiolipin (CL) is an important component of the inner mitochondrial membrane where it constitutes about 20% of the total lipid composition. It is essential for the optimal function of numerous enzymes that are involved in mitochondrial energy metabolism. (Wikipedia) Cardiolipin biosynthesis occurs mainly in the mitochondria, but there also exists an alternative synthesis route for CDP-diacylglycerol that takes place in the endoplasmic reticulum. This second route may supplement this pathway. All membrane-localized enzymes are coloured dark green in the image. First, dihydroxyacetone phosphate (or glycerone phosphate) from glycolysis is used by the cytosolic enzyme glycerol-3-phosphate dehydrogenase [NAD(+)] to synthesize sn-glycerol 3-phosphate. Second, the mitochondrial outer membrane enzyme glycerol-3-phosphate acyltransferase esterifies an acyl-group to the sn-1 position of sn-glycerol 3-phosphate to form 1-acyl-sn-glycerol 3-phosphate (lysophosphatidic acid or LPA). Third, the enzyme 1-acyl-sn-glycerol-3-phosphate acyltransferase converts LPA into phosphatidic acid (PA or 1,2-diacyl-sn-glycerol 3-phosphate) by esterifying an acyl-group to the sn-2 position of the glycerol backbone. PA is then transferred to the inner mitochondrial membrane to continue cardiolipin synthesis. Fourth, magnesium-dependent phosphatidate cytidylyltransferase catalyzes the conversion of PA into CDP-diacylglycerol. Fifth, CDP-diacylglycerol--glycerol-3-phosphate 3-phosphatidyltransferase synthesizes phosphatidylglycerophosphate (PGP). Sixth, phosphatidylglycerophosphatase and protein-tyrosine phosphatase dephosphorylates PGP to form phosphatidylglycerol (PG). Last, cardiolipin synthase catalyzes the synthesis of cardiolipin by transferring a phosphatidyl group from a second CDP-diacylglycerol to PG. It requires a divalent metal cation cofactor. Newly synthesized cardiolipins undergo remodeling, a process carried out by the enzyme tafazzin. A mutated tafazzin gene disrupts this post-synthetic remodeling and causes Barth syndrome (BTHS), an X-linked human disease (PMID: 16973164). BTHS patients seem to lack acyl specificity and consequently, many potential cardiolipin species can exist (PMID: 16226238).

## Reactions and transport
1. NADH + Dihydroxyacetone phosphate + Hydrogen Ion => NAD + Glycerol 3-phosphate; catalyst: Glycerol-3-phosphate dehydrogenase [NAD(+)], cytoplasmic (GPD1)
2. Isotridecanoyl-CoA + Glycerol 3-phosphate => Coenzyme A + LPA(i-13:0/0:0); catalyst: Glycerol-3-phosphate acyltransferase 1, mitochondrial (GPAM)
3. LPA(i-13:0/0:0) + Isohexadecanoyl-CoA => Coenzyme A + PA(i-13:0/i-16:0); catalyst: 1-acyl-sn-glycerol-3-phosphate acyltransferase epsilon (AGPAT5)
4. PA(i-13:0/i-16:0) + Cytidine triphosphate => CDP-DG(i-13:0/i-16:0) + Pyrophosphate; catalyst: Phosphatidate cytidylyltransferase 2 (CDS2); EC 2.7.7.41
5. CDP-DG(i-13:0/i-16:0) + Glycerol 3-phosphate => Cytidine monophosphate + PGP(i-13:0/i-16:0); catalyst: CDP-diacylglycerol--glycerol-3-phosphate 3-phosphatidyltransferase, mitochondrial (PGS1); EC 2.7.8.5
6. Water + PGP(i-13:0/i-16:0) => PG(i-13:0/i-16:0) + Phosphate; catalyst: Phosphatidylglycerophosphatase and protein-tyrosine phosphatase 1 (PTPMT1)
7. PG(i-13:0/i-16:0) + CDP-DG(i-17:0/i-22:0) => Cytidine monophosphate + CL(i-13:0/i-16:0/i-17:0/i-22:0); catalyst: Cardiolipin synthase (CRLS1)

## Linked pathways
Glycolysis via Dihydroxyacetone phosphate

## Proteins
Phosphatidate cytidylyltransferase 2 (CDS2, O95674); Cardiolipin synthase (CRLS1, Q9UJA2); CDP-diacylglycerol--glycerol-3-phosphate 3-phosphatidyltransferase, mitochondrial (PGS1, Q32NB8); Glycerol-3-phosphate acyltransferase 1, mitochondrial (GPAM, Q9HCL2); Glycerol-3-phosphate dehydrogenase [NAD(+)], cytoplasmic (GPD1, P21695); Phosphatidylglycerophosphatase and protein-tyrosine phosphatase 1 (PTPMT1, Q8WUK0); 1-acyl-sn-glycerol-3-phosphate acyltransferase epsilon (AGPAT5, Q9NUQ2)

## Metabolites
CDP-DG(i-13:0/i-16:0); CDP-DG(i-17:0/i-22:0); CL(i-13:0/i-16:0/i-17:0/i-22:0); Coenzyme A; Cytidine monophosphate; Cytidine triphosphate; Dihydroxyacetone phosphate; Glycerol 3-phosphate; Hydrogen Ion; Isohexadecanoyl-CoA; Isotridecanoyl-CoA; LPA(i-13:0/0:0); NAD; NADH; PA(i-13:0/i-16:0); PG(i-13:0/i-16:0); PGP(i-13:0/i-16:0); Phosphate; Pyrophosphate; Water

## References
PMID 16678169, PMID 21173190, PMID 22409430, PMID 18238778, PMID 16460752, PMID 24549054, PMID 7772607, PMID 14702039, PMID 17974005